378_genome (pavan-kumar-s/community_modelling): flavin biosynthesis III (fungi)
Organism: an organism or community that the file does not name
6 reactions and 5 genes.

- 3 H2O + GTP → 3 H+ + PPi + Formate + 2,5-Diamino-6-(5'-phosphoribosylamino)-4-pyrimidineone in the cytosol. GTP 7,8-8,9-dihydrolase (diphosphate-forming) (EC 3.5.4.25), encoded by NODE_3_564274_565476.
- H+ + H2O + 2,5-Diamino-6-(5'-phosphoribosylamino)-4-pyrimidineone → NH3 + 5-Amino-6--5-phosphoribosylaminouracil in the cytosol. 2,5-Diamino-6-hydroxy-4-(5-phosphoribosylamino)-pyrimidine 2-aminohydrolase (EC 3.5.4.26), encoded by NODE_3_341385_340456.
- D-Ribulose5-phosphate → H+ + Formate + 3-4-dihydroxy-2-butanone4-phosphate in the cytosol. D-ribulose 5-phosphate formate-lyase (L-3,4-dihydroxybutan-2-one 4-phosphate-forming) (EC 4.1.99.12), encoded by NODE_3_564289_565485.
- 4--1-D-Ribitylamino-5-aminouracil + 3-4-dihydroxy-2-butanone4-phosphate ⇌ H+ + 2 H2O + Phosphate + 6-7-Dimethyl-8--1-D-ribityllumazine in the cytosol. 5-amino-6-(D-ribitylamino)uracil butanedionetransferase (EC 2.5.1.78), encoded by NODE_4_10240_9767.
- H+ + H2O + 2,5-diamino-6-ribitylamino-4(3H)-pyrimidinone 5'-phosphate → NH3 + 5-Amino-6--5-phosphoribitylaminouracil in the cytosol. 2,5-diamino-6-ribitylamino-4(3H)-pyrimidinone 5'-phosphate deaminase (EC 3.5.4.26), encoded by NODE_3_341385_340456.
- H2O + 5-Amino-6--5-phosphoribitylaminouracil → Phosphate + 4--1-D-Ribitylamino-5-aminouracil in the cytosol. pyrimidine phosphatase (EC 3.1.3.104), encoded by NODE_1_1528515_1527898.

Genes: NODE_3_564274_565476, NODE_3_341385_340456, NODE_4_10240_9767, NODE_1_1528515_1527898, NODE_3_564289_565485